bg11-EX_photon_e:478.046-control_1h_30Context_Model (extrevaro/e-merlin): Citric Acid Cycle
Organism: an organism or community that the file does not name
6 reactions and 7 genes.
The model file names no subsystems; reactions are grouped by the subsystem or pathway that their identifiers have in BiGG, VMH, KEGG or MetaCyc, so a group may be only a fragment of its pathway.

1. Fumarase (FUM), EC 4.2.1.2
   H2O + Fumarate ⇌ L-Malate  (cytosol)
   Genes: SGL_RS13465

2. Malate dehydrogenase (MDH), EC 1.1.1.299, 1.1.1.37
   Nicotinamide adenine dinucleotide + L-Malate ⇌ H+ + Nicotinamide adenine dinucleotide - reduced + Oxaloacetate  (cytosol)
   Genes: SGL_RS14885

3. Citrate synthase (CS), EC 2.3.3.1, 2.3.3.16, 2.3.3.3
   H2O + Acetyl-CoA + Oxaloacetate → H+ + Coenzyme A + Citrate  (cytosol)
   Genes: SGL_RS13790

4. Aconitate hydratase (ACONT), EC 4.2.1.3
   Citrate ⇌ Isocitrate  (cytosol)
   Genes: SGL_RS17360

5. Isocitrate dehydrogenase (NADP) (ICDHyr), EC 1.1.1.42
   Nicotinamide adenine dinucleotide phosphate + Isocitrate → Nicotinamide adenine dinucleotide phosphate - reduced + CO2 + 2-Oxoglutarate  (cytosol)
   Genes: SGL_RS03210

6. Succinyl-CoA synthetase (ADP-forming) (SUCOAS), EC 6.2.1.5
   ATP C10H12N5O13P3 + Coenzyme A + Succinate ⇌ ADP C10H12N5O10P2 + Phosphate + Succinyl-CoA  (cytosol)
   Genes: SGL_RS03770 and SGL_RS11225